155 (SBRG/bigg_models): Nucleotide Salvage Pathway
Organism: Escherichia coli str. K-12 substr. MG1655
140 reactions and 78 genes.

1. 2',3'-cyclic-nucleotide phosphodiesterase (UMP) (periplasm), EC 3.1.4.16
   H2O + 2',3'-Cyclic UMP → 3'-UMP + H+  (periplasm)
   Genes: cpdB [b4213]

2. 3'-nucleotidase (UMP) (periplasm), EC 3.1.3.6
   3'-UMP + H2O → Uridine + Phosphate  (periplasm)
   Genes: cpdB [b4213]

3. 2',3'-cyclic-nucleotide phosphodiesterase (CMP) (periplasm), EC 3.1.4.16
   H2O + 2',3'-Cyclic CMP → 3'-cmp + H+  (periplasm)
   Genes: cpdB [b4213]

4. 3'-nucleotidase (CMP) (periplasm), EC 3.1.3.6
   3'-cmp + H2O → Phosphate + Cytidine  (periplasm)
   Genes: cpdB [b4213]

5. 2',3'-cyclic-nucleotide phosphodiesterase (AMP) (periplasm), EC 3.1.4.16
   2',3'-Cyclic AMP + H2O → 3'-AMP + H+  (periplasm)
   Genes: cpdB [b4213]

6. 3'-nucleotidase (AMP) (periplasm), EC 3.1.3.6
   H2O + 3'-AMP → Phosphate + Adenosine  (periplasm)
   Genes: cpdB [b4213]

7. 2',3'-cyclic-nucleotide phosphodiesterase (GMP) (periplasm), EC 3.1.4.16
   2',3'-Cyclic GMP + H2O → 3'-GMP + H+  (periplasm)
   Genes: cpdB [b4213]

8. 3'-nucleotidase (GMP) (periplasm), EC 3.1.3.6
   3'-GMP + H2O → Guanosine + Phosphate  (periplasm)
   Genes: cpdB [b4213]

9. Adenylate kinase, EC 2.7.4.3
   AMP + ATP ⇌ 2 ADP  (cytosol)
   Genes: adk [b0474]

10. Adentylate kinase (GTP), EC 2.7.4.10, 2.7.4.4
   GTP + AMP ⇌ ADP + GDP  (cytosol)
   Genes: adk [b0474]

11. Adenylate cyclase, EC 4.6.1.1
   ATP → Diphosphate + cAMP  (cytosol)
   Genes: cyaA [b3806]

12. 3',5'-cyclic-nucleotide phosphodiesterase, EC 3.1.4.17, 3.1.4.53
   H2O + cAMP → H+ + AMP  (cytosol)
   Genes: dosP [b1489]

13. ADPribose diphosphatase, EC 3.6.1.13
   H2O + ADPribose → 2 H+ + alpha-D-Ribose 5-phosphate + AMP  (cytosol)
   Genes: nudE [b3397] or nudF [b3034]

14. AMP nucleosidase, EC 3.2.2.4
   AMP + H2O → alpha-D-Ribose 5-phosphate + Adenine  (cytosol)
   Genes: amn [b1982]

15. Adenine deaminase, EC 3.5.4.2
   H+ + H2O + Adenine → Hypoxanthine + Ammonium  (cytosol)
   Genes: adeD [b3665]

16. Hypoxanthine dehydrogenase, EC 1.17.1.4
   Hypoxanthine + NAD+ + H2O → NADH + Xanthine + H+  (cytosol)
   Genes: xdhA [b2866] and xdhB [b2867] and xdhC [b2868]

17. Purine-nucleoside phosphorylase (Xanthosine), EC 2.4.2.-, 2.4.2.1
   Xanthosine + Phosphate ⇌ alpha-D-Ribose 1-phosphate + Xanthine  (cytosol)
   Genes: xapA [b2407]

18. Purine-nucleoside phosphorylase (Adenosine), EC 2.4.2.1
   Adenosine + Phosphate ⇌ alpha-D-Ribose 1-phosphate + Adenine  (cytosol)
   Genes: deoD [b4384]

19. Adenine phosphoribosyltransferase, EC 2.4.2.7, 2.4.2.8
   Adenine + 5-Phospho-alpha-D-ribose 1-diphosphate → Diphosphate + AMP  (cytosol)
   Genes: apt [b0469]

20. Purine-nucleoside phosphorylase (Deoxyadenosine), EC 2.4.2.1
   Phosphate + Deoxyadenosine ⇌ 2-Deoxy-D-ribose 1-phosphate + Adenine  (cytosol)
   Genes: deoD [b4384]

21. Deoxyuridine phosphorylase, EC 2.4.2.1, 2.4.2.2, 2.4.2.3
   Phosphate + Deoxyuridine ⇌ 2-Deoxy-D-ribose 1-phosphate + Uracil  (cytosol)
   Genes: deoA [b4382] or deoD [b4384]

22. Purine-nucleoside phosphorylase (Deoxyguanosine), EC 2.4.2.1, 2.4.2.4
   Phosphate + Deoxyguanosine ⇌ Guanine + 2-Deoxy-D-ribose 1-phosphate  (cytosol)
   Genes: xapA [b2407] or deoD [b4384]

23. Purine-nucleoside phosphorylase (Deoxyinosine), EC 2.4.2.1, 2.4.2.4
   Phosphate + Deoxyinosine ⇌ Hypoxanthine + 2-Deoxy-D-ribose 1-phosphate  (cytosol)
   Genes: xapA [b2407] or deoD [b4384]

24. Thymidine phosphorylase, EC 2.4.2.2, 2.4.2.4
   Thymidine + Phosphate ⇌ 2-Deoxy-D-ribose 1-phosphate + Thymine  (cytosol)
   Genes: deoA [b4382]

25. Hypoxanthine phosphoribosyltransferase (Hypoxanthine), EC 2.4.2.8
   Hypoxanthine + 5-Phospho-alpha-D-ribose 1-diphosphate → Diphosphate + IMP  (cytosol)
   Genes: gpt [b0238] or hpt [b0125]

26. 5'-nucleotidase (IMP), EC 3.1.3.5, 3.1.3.99
   H2O + IMP → Inosine + Phosphate  (cytosol)
   Genes: umpG [b2744]

27. Inosine hydrolase, EC 3.2.2.1, 3.2.2.2, 3.2.2.8
   H2O + Inosine → Hypoxanthine + D-Ribose  (cytosol)
   Genes: rihC [b0030]

28. Purine-nucleoside phosphorylase (Inosine), EC 2.4.2.1, 2.4.2.15
   Inosine + Phosphate ⇌ alpha-D-Ribose 1-phosphate + Hypoxanthine  (cytosol)
   Genes: xapA [b2407] or deoD [b4384]

29. Purine-nucleoside phosphorylase (Guanosine), EC 2.4.2.1, 2.4.2.15
   Guanosine + Phosphate ⇌ alpha-D-Ribose 1-phosphate + Guanine  (cytosol)
   Genes: xapA [b2407] or deoD [b4384]

30. Guanine deaminase, EC 3.5.4.3
   H2O + Guanine + H+ → Ammonium + Xanthine  (cytosol)
   Genes: guaD [b2883]

31. Xanthine dehydrogenase, EC 1.17.1.4
   H2O + NAD+ + Xanthine → H+ + Urate + NADH  (cytosol)
   Genes: xdhA [b2866] and xdhB [b2867] and xdhC [b2868]

32. Xanthine phosphoribosyltransferase, EC 2.4.2.22, 2.4.2.8
   5-Phospho-alpha-D-ribose 1-diphosphate + Xanthine → Diphosphate + Xanthosine 5'-phosphate  (cytosol)
   Genes: gpt [b0238]

33. 5'-nucleotidase (XMP), EC 3.1.3.5
   H2O + Xanthosine 5'-phosphate → Phosphate + Xanthosine  (cytosol)
   Genes: umpG [b2744]

34. Xanthosine hydrolase, EC 3.2.2.1
   Xanthosine + H2O → D-Ribose + Xanthine  (cytosol)
   Genes: rihC [b0030]

35. Guanine phosphoribosyltransferase, EC 2.4.2.22, 2.4.2.7, 2.4.2.8
   Guanine + 5-Phospho-alpha-D-ribose 1-diphosphate → Diphosphate + GMP  (cytosol)
   Genes: gpt [b0238] or hpt [b0125]

36. Guanylate kinase (GMP:ATP), EC 2.7.4.8
   GMP + ATP ⇌ ADP + GDP  (cytosol)
   Genes: gmk [b3648]

37. 5'-nucleotidase (GMP), EC 3.1.3.5
   GMP + H2O → Phosphate + Guanosine  (cytosol)
   Genes: umpG [b2744]

38. Guanosine kinase, EC 2.7.1.73
   Guanosine + ATP → ADP + GMP + H+  (cytosol)
   Genes: gsk [b0477]

39. Pyrimidine-nucleoside phosphorylase (uracil), EC 2.4.2.2, 2.4.2.3
   Uridine + Phosphate ⇌ alpha-D-Ribose 1-phosphate + Uracil  (cytosol)
   Genes: udp [b3831]

40. Dihydrouracil dehydrogenase (NAD), EC 1.3.1.1
   NAD+ + 5,6-dihydrouracil ⇌ H+ + NADH + Uracil  (cytosol)
   Genes: preA [b2147] and preT [b2146]

41. Pyrimidine oxygenase
   H+ + NADH + O2 + Uracil → Ureidoacrylate peracid + NAD+  (cytosol)
   Genes: rutA [b1012] and rutF [b1007]

42. Peroxyureidoacrylate hydrolase, EC 3.5.1.110
   Ureidoacrylate peracid + H2O → Peroxyaminoacrylate + H+ + Carbamate  (cytosol)
   Genes: rutB [b1011]

43. Carbamate deaminase, EC 3.5.1.110, 4.2.1.104
   2 H+ + Carbamate → CO2 + Ammonium  (cytosol)
   Genes: none (spontaneous)

44. Peroxyaminoacrylate reductase
   Peroxyaminoacrylate + NADH → 3-Aminoacrylate + H2O + NAD+  (cytosol)
   Genes: rutC [b1010]

45. 3-aminoacrylate hydrolase, EC 3.5.1.-
   H+ + H2O + 3-Aminoacrylate → Ammonium + Malonate semialdehyde  (cytosol)
   Genes: rutD [b1009]

46. Malonic semialdehyde reductase, EC 1.1.1.-, 1.1.1.298
   NADPH + Malonate semialdehyde + H+ → NADP+ + 3-Hydroxypropanoate  (cytosol)
   Genes: rutE [b1008] or ydfG [b1539]

47. Uracil phosphoribosyltransferase, EC 2.4.2.9
   5-Phospho-alpha-D-ribose 1-diphosphate + Uracil → Diphosphate + UMP  (cytosol)
   Genes: upp [b2498]

48. 5'-nucleotidase (UMP), EC 3.1.3.5
   UMP + H2O → Uridine + Phosphate  (cytosol)
   Genes: umpG [b2744] or yjjG [b4374]

49. Uridine kinase (GTP:Uridine), EC 2.7.1.48
   Uridine + GTP → H+ + GDP + UMP  (cytosol)
   Genes: udk [b2066]

50. UMP kinase, EC 2.7.4.14, 2.7.4.22, 2.7.4.4
   ATP + UMP ⇌ ADP + UDP  (cytosol)
   Genes: cmk [b0910] or pyrH [b0171]

51. Insosine kinase, EC 2.7.1.73
   ATP + Inosine → ADP + H+ + IMP  (cytosol)
   Genes: gsk [b0477]

52. Ap4A synthetase, EC 2.7.7
   H+ + 2 ATP → Diphosphate + P1,P4-Bis(5'-adenosyl) tetraphosphate  (cytosol)
   Genes: lysU [b4129]

53. Ap4A hydrolase, EC 3.6.1.41
   P1,P4-Bis(5'-adenosyl) tetraphosphate + H2O → 2 ADP + 2 H+  (cytosol)
   Genes: apaH [b0049]

54. Ap5A hydrolase, EC 3.6.1.61
   P1,P5-Bis(5'-adenosyl) pentaphosphate + H2O → 2 H+ + ADP + ATP  (cytosol)
   Genes: apaH [b0049]

55. ATP amine hydrolysis (spontaneous), EC 3.5.4.17, 3.5.4.18
   ATP + H2O + H+ → Ammonium + ITP  (cytosol)
   Genes: none (spontaneous)

56. Adentylate kinase (ITP)
   ITP + AMP ⇌ ADP + IDP  (cytosol)
   Genes: adk [b0474]

57. Nucleoside-triphosphatase (ITP), EC 3.6.1, 3.6.1.5
   H2O + ITP → H+ + IDP + Phosphate  (cytosol)
   Genes: rsgA [b4161] or yjjX [b4394]

58. Nucleoside triphosphate pyrophosphorylase (itp), EC 3.6.1.-, 3.6.1.8, 3.6.1.9
   H2O + ITP → H+ + Diphosphate + IMP  (cytosol)
   Genes: rdgB [b2954]

59. CMP nucleosidase, EC 3.2.2.10
   CMP + H2O → Cytosine + alpha-D-Ribose 5-phosphate  (cytosol)

60. Cytosine deaminase, EC 3.5.4.1
   Cytosine + H2O + H+ → Ammonium + Uracil  (cytosol)
   Genes: codA [b0337]

61. Cytidylate kinase (CMP), EC 2.7.4.14, 2.7.4.25
   CMP + ATP ⇌ ADP + CDP  (cytosol)
   Genes: cmk [b0910]

62. Nucleoside-diphosphate kinase (ATP:CDP), EC 2.7.4.6
   ATP + CDP ⇌ CTP + ADP  (cytosol)
   Genes: ndk [b2518] or adk [b0474]

63. Nucleoside-triphosphatase (CTP), EC 3.6.1.15, 3.6.1.5
   CTP + H2O → H+ + Phosphate + CDP  (cytosol)
   Genes: rsgA [b4161]

64. Ribonucleoside-diphosphate reductase (CDP), EC 1.17.4.1
   CDP + Reduced thioredoxin → dCDP + Oxidized thioredoxin + H2O  (cytosol)
   Genes: ((nrdA [b2234] and nrdB [b2235]) and trxA [b3781]) or ((nrdA [b2234] and nrdB [b2235]) and trxC [b2582])

65. Cytidylate kinase (dCMP), EC 2.7.4.13, 2.7.4.14, 2.7.4.25
   ATP + dCMP ⇌ ADP + dCDP  (cytosol)
   Genes: cmk [b0910]

66. Nucleoside-diphosphate kinase (ATP:dCDP), EC 2.7.4.6
   ATP + dCDP ⇌ ADP + dCTP  (cytosol)
   Genes: adk [b0474] or ndk [b2518]

67. DCTP deaminase, EC 3.5.4.13
   dCTP + H+ + H2O → Ammonium + dUTP  (cytosol)
   Genes: dcd [b2065]

68. DUTP diphosphatase, EC 3.6.1.-, 3.6.1.23, 3.6.1.9
   dUTP + H2O → H+ + Diphosphate + dUMP  (cytosol)
   Genes: dut [b3640] or nudI [b2251]

69. 5'-nucleotidase (dUMP), EC 3.1.3.5, 3.1.3.89
   H2O + dUMP → Deoxyuridine + Phosphate  (cytosol)
   Genes: yfbR [b2291] or umpG [b2744] or yjjG [b4374]

70. Deoxyuridine kinase (ATP:Deoxyuridine), EC 2.7.1.145, 2.7.1.21
   ATP + Deoxyuridine → ADP + H+ + dUMP  (cytosol)
   Genes: tdk [b1238]

71. Thymidylate synthase, EC 2.1.1.45
   5,10-Methylenetetrahydrofolate + dUMP → dTMP + 7,8-Dihydrofolate  (cytosol)
   Genes: thyA [b2827]

72. DTMP kinase, EC 2.7.4.12, 2.7.4.13, 2.7.4.9
   dTMP + ATP ⇌ ADP + dTDP  (cytosol)
   Genes: tmk [b1098]

73. Nucleoside-diphosphate kinase (ATP:dTDP), EC 2.7.4.6
   dTDP + ATP ⇌ dTTP + ADP  (cytosol)
   Genes: adk [b0474] or ndk [b2518]

74. Nucleoside triphosphate pyrophosphorylase (dttp), EC 3.6.1.19, 3.6.1.9
   H2O + dTTP → H+ + Diphosphate + dTMP  (cytosol)
   Genes: mazG [b2781] or nudI [b2251]

75. 5'-nucleotidase (dTMP), EC 3.1.3.35, 3.1.3.5, 3.1.3.89
   H2O + dTMP → Phosphate + Thymidine  (cytosol)
   Genes: yfbR [b2291] or umpG [b2744] or yjjG [b4374]

76. Thymidine kinase (ATP:thymidine), EC 2.7.1.145, 2.7.1.21
   ATP + Thymidine → H+ + ADP + dTMP  (cytosol)
   Genes: tdk [b1238]

77. Nucleoside-diphosphate kinase (ATP:dUDP), EC 2.7.4.6
   ATP + dUDP ⇌ ADP + dUTP  (cytosol)
   Genes: ndk [b2518] or adk [b0474]

78. Nucleoside triphosphate pyrophosphorylase (dctp), EC 3.6.1.12, 3.6.1.65, 3.6.1.9
   H2O + dCTP → dCMP + Diphosphate + H+  (cytosol)
   Genes: mazG [b2781] or nudI [b2251] or nudG [b1759]

79. 5'-nucleotidase (dCMP), EC 3.1.3.5, 3.1.3.89
   H2O + dCMP → Deoxycytidine + Phosphate  (cytosol)
   Genes: umpG [b2744] or yfbR [b2291]

80. Deoxycytidine deaminase, EC 3.5.4.5
   Deoxycytidine + H2O + H+ → Ammonium + Deoxyuridine  (cytosol)
   Genes: cdd [b2143]

81. Ribonucleoside-diphosphate reductase (CDP) (glutaredoxin)
   glutaredoxin (reduced) + CDP → dCDP + H2O + glutaredoxin (oxidized)  (cytosol)
   Genes: (grxA [b0849] and (nrdE [b2675] and nrdF [b2676])) or (grxC [b3610] and (nrdE [b2675] and nrdF [b2676])) or (grxD [b1654] and (nrdE [b2675] and nrdF [b2676])) or (grxB [b1064] and (nrdE [b2675] and nrdF [b2676]))

82. Nucleoside triphosphate pyrophosphorylase (ctp), EC 3.6.1.65, 3.6.1.8, 3.6.1.9
   CTP + H2O → H+ + Diphosphate + CMP  (cytosol)
   Genes: nudG [b1759] or mazG [b2781]

83. Ribonucleoside-triphosphate reductase (CTP) (flavodoxin)
   2 H+ + CTP + 2 Flavodoxin reduced → H2O + 2 flavodoxin semi oxidized + dCTP  (cytosol)
   Genes: (fldA [b0684] and fpr [b3924] and nrdD [b4238] and nrdG [b4237]) or (fldB [b2895] and fpr [b3924] and nrdD [b4238] and nrdG [b4237]) or (fldA [b0684] and nrdD [b4238]) or (fldB [b2895] and nrdD [b4238])

84. Gp4G hydrolase
   P1,P4-Bis(5'-guanosyl) tetraphosphate + H2O → 2 H+ + 2 GDP  (cytosol)
   Genes: apaH [b0049]

85. GTP amine hydrolysis (spontaneous)
   H+ + H2O + GTP → XTP + Ammonium  (cytosol)
   Genes: none (spontaneous)

86. Nucleoside-triphosphatase (XTP), EC 3.6.1
   XTP + H2O → H+ + XDP + Phosphate  (cytosol)
   Genes: yjjX [b4394]

87. Nucleoside triphosphate pyrophosphorylase (xtp), EC 3.6.1.-, 3.6.1.66
   XTP + H2O → H+ + Diphosphate + Xanthosine 5'-phosphate  (cytosol)
   Genes: rdgB [b2954]

88. Guanylate cyclase, EC 4.6.1.1, 4.6.1.2
   GTP → Diphosphate + 3',5'-Cyclic GMP  (cytosol)

89. 3',5'-cyclic-nucleotide phosphodiesterase, EC 3.1.4.17, 3.1.4.35
   3',5'-Cyclic GMP + H2O → H+ + GMP  (cytosol)
   Genes: dosP [b1489]

90. Nucleoside-diphosphate kinase (ATP:GDP), EC 2.7.4.6
   ATP + GDP ⇌ ADP + GTP  (cytosol)
   Genes: adk [b0474] or ndk [b2518]

91. Nucleoside-diphosphate kinase (ATP:UDP), EC 2.7.4.6
   ATP + UDP ⇌ UTP + ADP  (cytosol)
   Genes: adk [b0474] or ndk [b2518]

92. Nucleoside triphosphate pyrophosphorylase (utp), EC 3.6.1.8, 3.6.1.9
   H2O + UTP → H+ + Diphosphate + UMP  (cytosol)
   Genes: mazG [b2781]

93. Ribonucleoside-triphosphate reductase (UTP) (flavodoxin)
   2 H+ + UTP + 2 Flavodoxin reduced → dUTP + H2O + 2 flavodoxin semi oxidized  (cytosol)
   Genes: (fldA [b0684] and fpr [b3924] and nrdD [b4238] and nrdG [b4237]) or (fldB [b2895] and fpr [b3924] and nrdD [b4238] and nrdG [b4237]) or (fldA [b0684] and nrdD [b4238]) or (fldB [b2895] and nrdD [b4238])

94. Nicotinate-nucleotide adenylyltransferase, EC 2.7.7.1, 2.7.7.18
   H+ + ATP + Nicotinate D-ribonucleotide ⇌ Deamino-NAD+ + Diphosphate  (cytosol)
   Genes: nadD [b0639]

95. 5'-nucleotidase (XMP), EC 3.1.3.5
   H2O + Xanthosine 5'-phosphate → Xanthosine + Phosphate  (periplasm)
   Genes: ushA [b0480] or aphA [b4055]

96. 5'-nucleotidase (IMP), EC 3.1.3.5, 3.1.3.99
   IMP + H2O → Inosine + Phosphate  (periplasm)
   Genes: ushA [b0480] or aphA [b4055]

97. 5'-nucleotidase (dIMP) (periplasm)
   dIMP + H2O → Deoxyinosine + Phosphate  (periplasm)
   Genes: ushA [b0480] or aphA [b4055]

98. 5'-nucleotidase (dUMP), EC 3.1.3.5, 3.1.3.89
   dUMP + H2O → Deoxyuridine + Phosphate  (periplasm)
   Genes: ushA [b0480] or aphA [b4055]

99. 5'-nucleotidase (UMP), EC 3.1.3.5
   UMP + H2O → Phosphate + Uridine  (periplasm)
   Genes: ushA [b0480] or aphA [b4055]

100. 5'-nucleotidase (dCMP), EC 3.1.3.5, 3.1.3.89
   dCMP + H2O → Deoxycytidine + Phosphate  (periplasm)
   Genes: ushA [b0480] or aphA [b4055]

101. 5'-nucleotidase (CMP), EC 3.1.3.5, 3.1.3.91
   H2O + CMP → Phosphate + Cytidine  (cytosol)
   Genes: umpG [b2744]

102. Cytidine deaminase, EC 3.5.4.5
   H2O + Cytidine + H+ → Uridine + Ammonium  (cytosol)
   Genes: cdd [b2143]

103. Cytidine kinase (GTP), EC 2.7.1.213, 2.7.1.48
   Cytidine + GTP → H+ + GDP + CMP  (cytosol)
   Genes: udk [b2066]

104. 5'-nucleotidase (CMP), EC 3.1.3.5, 3.1.3.91
   CMP + H2O → Phosphate + Cytidine  (periplasm)
   Genes: ushA [b0480] or aphA [b4055]

105. 5'-nucleotidase (dTMP), EC 3.1.3.35, 3.1.3.5, 3.1.3.89
   H2O + dTMP → Phosphate + Thymidine  (periplasm)
   Genes: ushA [b0480] or aphA [b4055]

106. 5'-nucleotidase (dAMP), EC 3.1.3.5, 3.1.3.89
   H2O + dAMP → Phosphate + Deoxyadenosine  (periplasm)
   Genes: ushA [b0480] or aphA [b4055]

107. 5'-nucleotidase (AMP), EC 3.1.3.5
   H2O + AMP → Adenosine + Phosphate  (cytosol)
   Genes: umpG [b2744]

108. Adenosine deaminase, EC 3.5.4.4
   H+ + H2O + Adenosine → Inosine + Ammonium  (cytosol)
   Genes: add [b1623]

109. Adenosine kinase, EC 2.7.1.20, 2.7.1.74
   ATP + Adenosine → H+ + ADP + AMP  (cytosol)
   Genes: adk [b0474]

110. 5'-nucleotidase (AMP), EC 3.1.3.5
   AMP + H2O → Phosphate + Adenosine  (periplasm)
   Genes: ushA [b0480] or aphA [b4055]

111. 5'-nucleotidase (dGMP), EC 3.1.3.5, 3.1.3.89
   H2O + dGMP → Phosphate + Deoxyguanosine  (periplasm)
   Genes: ushA [b0480] or aphA [b4055]

112. 5'-nucleotidase (GMP), EC 3.1.3.5
   H2O + GMP → Guanosine + Phosphate  (periplasm)
   Genes: ushA [b0480] or aphA [b4055]

113. Nucleoside-triphosphatase (ATP), EC 3.6.1.15, 3.6.1.3, 3.6.1.5
   H2O + ATP → H+ + ADP + Phosphate  (cytosol)
   Genes: hscC [b0650] or rsgA [b4161]

114. Nucleoside-triphosphatase (GTP), EC 3.6.1.15, 3.6.1.5, 3.6.5.1
   GTP + H2O → H+ + GDP + Phosphate  (cytosol)
   Genes: rsgA [b4161]

115. Nucleoside-triphosphatase (GTP) (periplasm), EC 3.6.1.15, 3.6.1.5, 3.6.5.1
   GTP + H2O → GDP + Phosphate + H+  (periplasm)
   Genes: appA [b0980]

116. Nucleoside triphosphate pyrophosphorylase (gtp), EC 3.6.1.-, 3.6.1.8, 3.6.1.9
   H2O + GTP → H+ + Diphosphate + GMP  (cytosol)
   Genes: mutT [b0099] or mazG [b2781]

117. Nucleoside triphosphate pyrophosphorylase (atp), EC 3.6.1.8, 3.6.1.9
   ATP + H2O → H+ + Diphosphate + AMP  (cytosol)
   Genes: mazG [b2781]

118. Nucleoside triphosphate tripolyhydrolase
   H2O + GTP → Guanosine + Inorganic triphosphate  (cytosol)
   Genes: dgt [b0160]

119. Ribonucleoside-diphosphate reductase (ADP), EC 1.17.4.1
   ADP + Reduced thioredoxin → dADP + Oxidized thioredoxin + H2O  (cytosol)
   Genes: ((nrdA [b2234] and nrdB [b2235]) and trxC [b2582]) or ((nrdA [b2234] and nrdB [b2235]) and trxA [b3781])

120. Deoxyadenylate kinase, EC 2.7.4.11, 2.7.4.13, 2.7.4.3
   ATP + dAMP ⇌ ADP + dADP  (cytosol)
   Genes: adk [b0474]

121. Nucleoside-diphosphate kinase (ATP:dADP), EC 2.7.4.6
   ATP + dADP ⇌ ADP + dATP  (cytosol)
   Genes: adk [b0474] or ndk [b2518]

122. DATP amine hydrolysis (spontaneous)
   H+ + H2O + dATP → dITP + Ammonium  (cytosol)
   Genes: none (spontaneous)

123. Nucleoside-triphosphatase (dITP)
   H2O + dITP → H+ + dIDP + Phosphate  (cytosol)
   Genes: yjjX [b4394]

124. Nucleoside triphosphate pyrophosphorylase (ditp), EC 3.6.1.-, 3.6.1.66
   H2O + dITP → H+ + dIMP + Diphosphate  (cytosol)
   Genes: rdgB [b2954]

125. 5'-nucleotidase (dIMP)
   dIMP + H2O → Deoxyinosine + Phosphate  (cytosol)
   Genes: yfbR [b2291] or umpG [b2744]

126. Nucleoside triphosphate pyrophosphorylase (datp), EC 3.6.1.19, 3.6.1.9
   H2O + dATP → H+ + Diphosphate + dAMP  (cytosol)
   Genes: mazG [b2781] or nudB [b1865]

127. 5'-nucleotidase (dAMP), EC 3.1.3.5, 3.1.3.89
   H2O + dAMP → Phosphate + Deoxyadenosine  (cytosol)
   Genes: yfbR [b2291] or umpG [b2744]

128. Deoxyadenosine deaminase, EC 3.5.4.4
   H+ + H2O + Deoxyadenosine → Deoxyinosine + Ammonium  (cytosol)
   Genes: add [b1623]

129. Ribonucleoside-diphosphate reductase (ADP) (glutaredoxin)
   ADP + glutaredoxin (reduced) → glutaredoxin (oxidized) + dADP + H2O  (cytosol)
   Genes: (grxB [b1064] and (nrdE [b2675] and nrdF [b2676])) or (grxC [b3610] and (nrdE [b2675] and nrdF [b2676])) or (grxD [b1654] and (nrdE [b2675] and nrdF [b2676])) or (grxA [b0849] and (nrdE [b2675] and nrdF [b2676]))

130. Ribonucleoside-diphosphate reductase (GDP), EC 1.17.4.1
   GDP + Reduced thioredoxin → Oxidized thioredoxin + H2O + dGDP  (cytosol)
   Genes: ((nrdA [b2234] and nrdB [b2235]) and trxA [b3781]) or ((nrdA [b2234] and nrdB [b2235]) and trxC [b2582])

131. Deoxyguanylate kinase (dGMP:ATP), EC 2.7.4.12, 2.7.4.13, 2.7.4.8
   dGMP + ATP ⇌ dGDP + ADP  (cytosol)
   Genes: gmk [b3648]

132. Nucleoside-diphosphate kinase (ATP:dGDP), EC 2.7.4.6
   ATP + dGDP ⇌ ADP + dGTP  (cytosol)
   Genes: adk [b0474] or ndk [b2518]

133. Nucleoside triphosphate pyrophosphorylase (dgtp), EC 3.6.1.-, 3.6.1.19, 3.6.1.9
   H2O + dGTP → H+ + dGMP + Diphosphate  (cytosol)
   Genes: mutT [b0099] or mazG [b2781]

134. 5'-nucleotidase (dGMP), EC 3.1.3.5, 3.1.3.89
   dGMP + H2O → Deoxyguanosine + Phosphate  (cytosol)
   Genes: yfbR [b2291] or umpG [b2744]

135. Nucleoside triphosphate tripolyhydrolase, EC 3.1.5.1
   H2O + dGTP → Deoxyguanosine + Inorganic triphosphate  (cytosol)
   Genes: dgt [b0160]

136. Ribonucleoside-diphosphate reductase (GDP) (glutaredoxin)
   GDP + glutaredoxin (reduced) → glutaredoxin (oxidized) + H2O + dGDP  (cytosol)
   Genes: (grxA [b0849] and (nrdE [b2675] and nrdF [b2676])) or (grxC [b3610] and (nrdE [b2675] and nrdF [b2676])) or (grxB [b1064] and (nrdE [b2675] and nrdF [b2676])) or (grxD [b1654] and (nrdE [b2675] and nrdF [b2676]))

137. Ribonucleoside-diphosphate reductase (UDP), EC 1.17.4.1
   UDP + Reduced thioredoxin → Oxidized thioredoxin + H2O + dUDP  (cytosol)
   Genes: ((nrdA [b2234] and nrdB [b2235]) and trxA [b3781]) or ((nrdA [b2234] and nrdB [b2235]) and trxC [b2582])

138. Ribonucleoside-diphosphate reductase (UDP) (glutaredoxin)
   UDP + glutaredoxin (reduced) → H2O + glutaredoxin (oxidized) + dUDP  (cytosol)
   Genes: (grxA [b0849] and (nrdE [b2675] and nrdF [b2676])) or (grxB [b1064] and (nrdE [b2675] and nrdF [b2676])) or (grxC [b3610] and (nrdE [b2675] and nrdF [b2676])) or (grxD [b1654] and (nrdE [b2675] and nrdF [b2676]))

139. Ribonucleoside-triphosphate reductase (ATP) (flavodoxin)
   2 H+ + ATP + 2 Flavodoxin reduced → dATP + H2O + 2 flavodoxin semi oxidized  (cytosol)
   Genes: (fldA [b0684] and fpr [b3924] and nrdD [b4238] and nrdG [b4237]) or (fldB [b2895] and fpr [b3924] and nrdD [b4238] and nrdG [b4237]) or (fldA [b0684] and nrdD [b4238]) or (fldB [b2895] and nrdD [b4238])

140. Ribonucleoside-triphosphate reductase (GTP) (flavodoxin)
   2 H+ + GTP + 2 Flavodoxin reduced → H2O + dGTP + 2 flavodoxin semi oxidized  (cytosol)
   Genes: (fldA [b0684] and fpr [b3924] and nrdD [b4238] and nrdG [b4237]) or (fldB [b2895] and fpr [b3924] and nrdD [b4238] and nrdG [b4237]) or (fldA [b0684] and nrdD [b4238]) or (fldB [b2895] and nrdD [b4238])